AGORA2 Enterococcus faecium UAA1022: Glutathione metabolism
Organism: Enterococcus faecium UAA1022
4 reactions and 5 genes.

- L-cysteinylglycine + H2O -> L-cysteine + Glycine in the cytosol. Alanyl Aminopeptidase (Cys-Gly) (EC 3.4.11.1, 3.4.11.2, 3.4.11.23, 3.4.13.-, 3.4.13.18), encoded by U9S_RS10870 or U9S_RS11105 or U9S_RS14045.
- ATP + L-cysteine + L-glutamate -> ADP + gamma-L-Glutamyl-L-cysteine + H+ + phosphate in the cytosol. Gamma-Glutamylcysteine Synthetase (EC 6.3.2.2), encoded by U9S_RS03740.
- ATP + gamma-L-Glutamyl-L-cysteine + Glycine -> ADP + Reduced glutathione + H+ + phosphate in the cytosol. Glutathione Synthetase (EC 6.3.2.3), encoded by U9S_RS03740.
- 2 Reduced glutathione + NADP+ <-> Oxidized glutathione + H+ + NADPH in the cytosol. glutathione disulfide reductase (EC 1.8.1.7), encoded by U9S_RS05480.

Genes: U9S_RS10870, U9S_RS11105, U9S_RS14045, U9S_RS03740, U9S_RS05480